Pathway: Nitrogen cycle - Paraburkholderia acidiphila
KEGG pathway pacp01310
Organism: Paraburkholderia acidiphila (Prokaryotes > Bacteria > Betaproteobacteria > Paraburkholderia)
Derived from the reference map by orthology, which does not show that the pathway is active here.
Class: Pathway map

## Dissimilatory nitrate reduction, nitrate => ammonia (module M00530, complete in this genome)
1. Nitrate => Nitrite. Nitrite + Acceptor + H2O <=> Nitrate + Reduced acceptor (R00798, EC 1.7.99.-). Catalysed by nitrate reductase / nitrite oxidoreductase, alpha subunit: FAZ97_01605, FAZ97_14640; nitrate reductase / nitrite oxidoreductase, beta subunit: narH (FAZ97_01610), narH (FAZ97_14635); nitrate reductase gamma subunit: narI (FAZ97_01620), narI (FAZ97_14625). Alternatively: Nitrate + Hydroquinone <=> Nitrite + Quinone + H2O (R09497, EC 1.7.5.1). Catalysed by nitrate reductase / nitrite oxidoreductase, alpha subunit: FAZ97_01605, FAZ97_14640; nitrate reductase / nitrite oxidoreductase, beta subunit: narH; nitrate reductase gamma subunit: narI.
2. Nitrite => Ammonia. Ammonia + 3 NAD+ + 2 H2O <=> Nitrite + 3 NADH + 3 H+ (R00787, EC 1.7.1.15). Catalysed by nitrite reductase (NADH) large subunit: nirB (FAZ97_32995); nitrite reductase (NADH) small subunit: nirD (FAZ97_32990).

## Denitrification, nitrate => nitrogen (module M00529, partly present)
1. Nitrate => Nitrite. Reaction R00798 (FAZ97_01605, FAZ97_14640, narH, narI), as in step 1 of module M00530.
2. Nitrite => Nitric oxide. Nitric oxide + H2O + Ferricytochrome c <=> Nitrite + Ferrocytochrome c + H+ (R00783, EC 1.7.2.1). Catalysed by nitrite reductase (NO-forming): nirK (FAZ97_19410). Alternatively: Nitric oxide + H2O + Oxidized azurin <=> Nitrite + Reduced azurin + H+ (R00785, EC 1.7.2.1). Catalysed by nitrite reductase (NO-forming): nirK.
3. Nitric oxide => Nitrous oxide. 2 Nitric oxide + 2 Ferrocytochrome c + 2 H+ <=> Nitrous oxide + 2 Ferricytochrome c + H2O (R00294, EC 1.7.2.5). Catalysed by nitric oxide reductase subunit B: FAZ97_19420.
4. Nitrous oxide => Nitrogen. Nitrogen + 2 Ferricytochrome c + H2O <=> Nitrous oxide + 2 Ferrocytochrome c + 2 H+ (R02804, EC 1.7.2.4). Catalysed by nitrous-oxide reductase: FAZ97_19560.

## Modules complete in this genome
* Dissimilatory nitrate reduction, nitrate => ammonia (M00530)
